One subsystem of v4.1.2 (Halion1/dFBA-Y.lipo), a genome-scale metabolic model of Yarrowia lipolytica: 18 reactions and 18 genes.

- 2 acetyl-CoA => acetoacetyl-CoA + CoA in the cytoplasm. acetyl-CoA C-acetyltransferase (EC 2.3.1.9), encoded by YALI0B08536g or YALI0E11099g.
- 2 acetyl-CoA => acetoacetyl-CoA + CoA in the mitochondrion. acetyl-CoA C-acetyltransferase (EC 2.3.1.9), encoded by YALI0B08536g or YALI0E11099g.
- acetaldehyde + H2O + NAD => acetate + 2 H+ + NADH in the mitochondrion. aldehyde dehydrogenase (acetylaldehyde, NAD) (EC 1.2.1.5), encoded by YALI0C03025g or YALI0D07942g or YALI0E00264g or YALI0F04444g. PMID 15256563. Reaction included due to orthology with S. cerevisiae gene, added by getModelFromHomology
- acetaldehyde + H2O + NADP(+) => acetate + 2 H+ + NADPH in the mitochondrion. aldehyde dehydrogenase (acetylaldehyde, NADP) (EC 1.2.1.5), encoded by YALI0C03025g or YALI0D07942g or YALI0E00264g or YALI0F04444g. PMID 15256563. Reaction included due to orthology with S. cerevisiae gene, added by getModelFromHomology
- H2O + indol-3-ylacetaldehyde + NAD => 2 H+ + indole-3-acetate + NADH in the mitochondrion. aldehyde dehydrogenase (indole-3-acetaldehyde, NAD) (EC 1.2.1.5), encoded by YALI0C03025g or YALI0D07942g or YALI0E00264g or YALI0F04444g. Reaction included due to orthology with S. cerevisiae gene, added by getModelFromHomology
- H2O + indol-3-ylacetaldehyde + NADP(+) => 2 H+ + indole-3-acetate + NADPH in the mitochondrion. aldehyde dehydrogenase (indole-3-acetaldehyde, NADP) (EC 1.2.1.5), encoded by YALI0C03025g or YALI0D07942g or YALI0E00264g or YALI0F04444g. PMID 9675847. Reaction included due to orthology with S. cerevisiae gene, added by getModelFromHomology
- 4-aminobutanal + H2O + NAD => gamma-aminobutyrate + 2 H+ + NADH in the mitochondrion. Aminobutyraldehyde dehydrogenase (EC 1.2.1.5), encoded by YALI0C03025g or YALI0D07942g or YALI0E00264g or YALI0F04444g.
- H+ + L-allysine + L-glutamate + NADPH => H2O + L-saccharopine + NADP(+) in the cytoplasm. saccharopine dehydrogenase (NADP, L-glutamate forming) (EC 1.5.1.10), encoded by YALI0D22891g. PMID 3123231. Reaction included due to orthology and bidirectional BLAST with S. cerevisiae gene, added by getModelFromHomology
- H2O + L-saccharopine + NAD => 2-oxoglutarate + H+ + L-lysine + NADH in the cytoplasm. saccharopine dehydrogenase (NAD, L-lysine forming) (EC 1.5.1.7), encoded by YALI0B15444g. PMID 3928261. Reaction included due to orthology and bidirectional BLAST with S. cerevisiae gene, added by getModelFromHomology
- acetaldehyde + H2O + NADP(+) => acetate + 2 H+ + NADPH in the cytoplasm. aldehyde dehydrogenase (acetaldehyde, NADP) (EC 1.2.1.4), encoded by YALI0C03025g or YALI0D07942g or YALI0E00264g or YALI0F04444g. PMID 15256563. Reaction included due to orthology with S. cerevisiae gene, added by getModelFromHomology
- H2O + indol-3-ylacetaldehyde + NADP(+) => 2 H+ + indole-3-acetate + NADPH in the cytoplasm. aldehyde dehydrogenase (indole-3-acetaldehyde, NADP) (EC 1.2.1.4), encoded by YALI0C03025g or YALI0D07942g or YALI0E00264g or YALI0F04444g. Reaction included due to orthology with S. cerevisiae gene, added by getModelFromHomology
- H2O + NADP(+) + succinic semialdehyde => 2 H+ + NADPH + succinate in the cytoplasm. succinate-semialdehyde dehydrogenase (NADP) (EC 1.2.1.16), encoded by YALI0F26191g. PMID 11031268. Reaction included due to bidirectional BLAST with S. cerevisiae gene, added by getModelFromHomology
- 2-oxoadipic acid + CoA + NAD => CO2 + NADH + glutaryl-CoA in the mitochondrion. 2-oxoadipate dehydrogenase (EC 1.3.8.6), encoded by YALI0F23749g. Manual curation from iYali4
- H2O + crotonoyl-CoA <=> (S)-3-hydroxybutanoyl-CoA in the mitochondrion. crotonyl-CoA hydratase (EC 4.2.1.17), encoded by YALI0B10406g. Manual curation from iYali4
- NAD + (S)-3-hydroxybutanoyl-CoA => acetoacetyl-CoA + H+ + NADH in the mitochondrion. (S)-3-Hydroxybutanoyl-CoA oxidoreductase (EC 1.1.1.35), encoded by YALI0C08811g. Manual curation from iYali4
- dihydrolipoamide + NAD => H+ + lipoamide + NADH in the mitochondrion. glycine-cleavage complex (lipoamide) (EC 1.2.4.2, 1.4.4.2, 1.8.1.4, 2.1.2.10, 2.3.1.61), encoded by YALI0E00242g and YALI0F02849g and YALI0D20768g and YALI0A09856g. Reaction included due to orthology and bidirectional BLAST with S. cerevisiae gene, added by getModelFromHomology, manual curated grRules
- 2-oxoglutarate + H+ + lipoamide => CO2 + S(8)-succinyldihydrolipoamide in the mitochondrion. oxoglutarate dehydrogenase (lipoamide) (EC 1.2.4.2, 1.8.1.4, 2.3.1.61), encoded by YALI0E16929g and YALI0D20768g and YALI0E33517g. PMID 10224250. Reaction included due to bidirectional BLAST with S. cerevisiae gene, added by getModelFromHomology
- CoA + S(8)-succinyldihydrolipoamide => dihydrolipoamide + succinyl-CoA in the mitochondrion. oxoglutarate dehydrogenase (dihydrolipoamide S-succinyltransferase) (EC 1.2.4.2, 1.8.1.4, 2.3.1.61), encoded by YALI0E16929g and YALI0D20768g and YALI0E33517g. PMID 2178788. Reaction included due to bidirectional BLAST with S. cerevisiae gene, added by getModelFromHomology

Subsystem: Lysine degradation